Reactions with no subsystem in Parvibaculum lavamentivorans (strain DS-1 / DSM 13023 / NCIMB 13966) (part 5 of 6)
Subsystem of Path2Models BMID000000141938, a genome-scale metabolic model of Parvibaculum lavamentivorans (strain DS-1 / DSM 13023 / NCIMB 13966). It holds 786 reactions and 582 genes.

- diphosphate(3-) + a uridylylated PII protein <=> a PII protein + UTP (3-) in the intracellular. MNXR24870_i (EC 2.7.7.59), encoded by MetaCyc_GHQA_3648_MONOMER.
- ATP + messenger RNA <=> diphosphate(3-) + messenger RNA in the intracellular. MNXR62071_i (EC 2.7.7.19), encoded by MetaCyc_GHQA_2265_MONOMER.
- 4-hydroxybenzoate + all-trans-Heptaprenyl diphosphate <=> diphosphate(3-) + 3-heptaprenyl-4-hydroxybenzoate in the intracellular. MNXR63715_i (EC 2.5.1.39), encoded by MetaCyc_GHQA_663_MONOMER.
- diphosphate(3-) + (Z)-15-tetracosenoyl-CoA + AMP <=> CoA + ATP + nervonate in the intracellular. MNXR55353_i (EC 6.2.1.3), encoded by MetaCyc_GHQA_763_MONOMER or MetaCyc_GHQA_809_MONOMER or MetaCyc_GHQA_814_MONOMER or MetaCyc_GHQA_1664_MONOMER or MetaCyc_GHQA_1680_MONOMER or MetaCyc_GHQA_1785_MONOMER or MetaCyc_GHQA_2234_MONOMER.
- H(+) + diphosphate(3-) + 3-decaprenyl-4-hydroxybenzoate <=> 4-hydroxybenzoate + all-trans-decaprenyl diphosphate in the intracellular. MNXR56197_i (EC 2.5.1.39), encoded by MetaCyc_GHQA_663_MONOMER.
- 4-hydroxybenzoate + a polyisoprenyl diphosphate <=> diphosphate(3-) + a 4-hydroxy-3-polyprenylbenzoate in the intracellular. MNXR21421_i (EC 2.5.1.39), encoded by MetaCyc_GHQA_663_MONOMER.
- pristanate + CoA + ATP <=> pristanoyl-CoA + diphosphate(3-) + AMP in the intracellular. RXN66-484, encoded by MetaCyc_GHQA_763_MONOMER or MetaCyc_GHQA_809_MONOMER or MetaCyc_GHQA_814_MONOMER or MetaCyc_GHQA_1664_MONOMER or MetaCyc_GHQA_1680_MONOMER or MetaCyc_GHQA_1785_MONOMER or MetaCyc_GHQA_2234_MONOMER.
- phytenate: C20H37O2 + ATP + CoA <=> phytenoyl-CoA: C41H68N7O17P3S + AMP + diphosphate(3-) in the intracellular. RXN66-480, encoded by MetaCyc_GHQA_763_MONOMER or MetaCyc_GHQA_809_MONOMER or MetaCyc_GHQA_814_MONOMER or MetaCyc_GHQA_1664_MONOMER or MetaCyc_GHQA_1680_MONOMER or MetaCyc_GHQA_1785_MONOMER or MetaCyc_GHQA_2234_MONOMER.
- caprate + CoA + ATP <=> diphosphate(3-) + AMP + decanoyl-CoA in the intracellular. MNXR1994_i (EC 6.2.1.3), encoded by MetaCyc_GHQA_763_MONOMER or MetaCyc_GHQA_809_MONOMER or MetaCyc_GHQA_814_MONOMER or MetaCyc_GHQA_1664_MONOMER or MetaCyc_GHQA_1680_MONOMER or MetaCyc_GHQA_1785_MONOMER or MetaCyc_GHQA_2234_MONOMER.
- H2O + decanoyl-CoA <=> H(+) + caprate + CoA in the intracellular. MNXR1984_i (EC 3.1.2.2, 3.1.2.20), no gene assigned.
- diphosphate(3-) + AMP + oleoyl-CoA(4-) <=> CoA + ATP + oleate in the intracellular. MNXR2010_i (EC 6.2.1.3), encoded by MetaCyc_GHQA_763_MONOMER or MetaCyc_GHQA_809_MONOMER or MetaCyc_GHQA_814_MONOMER or MetaCyc_GHQA_1664_MONOMER or MetaCyc_GHQA_1680_MONOMER or MetaCyc_GHQA_1785_MONOMER or MetaCyc_GHQA_2234_MONOMER.
- H2O + an all-trans-retinyl ester <=> oleate + all-trans-retinol in the intracellular. MNXR22237_i (EC 3.1.1.1), encoded by MetaCyc_GHQA_1064_MONOMER or MetaCyc_GHQA_1650_MONOMER or MetaCyc_GHQA_3287_MONOMER.
- H2O + a dietary all-trans-retinyl ester <=> oleate + all-trans-retinol in the intracellular. MNXR62631_i (EC 3.1.1.3), encoded by MetaCyc_GHQA_2597_MONOMER.
- diphosphate(3-) + AMP + acyl-CoA <=> CoA + ATP + oleate in the intracellular. MNXR22988_i (EC 6.2.1.3), encoded by MetaCyc_GHQA_763_MONOMER or MetaCyc_GHQA_809_MONOMER or MetaCyc_GHQA_814_MONOMER or MetaCyc_GHQA_1664_MONOMER or MetaCyc_GHQA_1680_MONOMER or MetaCyc_GHQA_1785_MONOMER or MetaCyc_GHQA_2234_MONOMER.
- diphosphate(3-) + AMP + eicosapentaenoyl-CoA <=> CoA + all-cis-5,8,11,14,17-icosapentaenoate + ATP in the intracellular. MNXR62726_i (EC 6.2.1.3), encoded by MetaCyc_GHQA_763_MONOMER or MetaCyc_GHQA_809_MONOMER or MetaCyc_GHQA_814_MONOMER or MetaCyc_GHQA_1664_MONOMER or MetaCyc_GHQA_1680_MONOMER or MetaCyc_GHQA_1785_MONOMER or MetaCyc_GHQA_2234_MONOMER.
- 2 H(+) + 3-oxocholest-4-en-26-oate + CoA + ATP <=> diphosphate(3-) + AMP + 3-oxocholest-4-en-26-oyl-CoA in the intracellular. MNXR62670_i (EC 6.2.1.3), encoded by MetaCyc_GHQA_763_MONOMER or MetaCyc_GHQA_809_MONOMER or MetaCyc_GHQA_814_MONOMER or MetaCyc_GHQA_1664_MONOMER or MetaCyc_GHQA_1680_MONOMER or MetaCyc_GHQA_1785_MONOMER or MetaCyc_GHQA_2234_MONOMER.
- AH2 + 3-oxocholest-4,24-dien-26-oyl-CoA <=> 3-oxocholest-4-en-26-oyl-CoA + an oxidized electron acceptor in the intracellular. MNXR62671_i (EC 1.3.99.-), no gene assigned.
- diphosphate(3-) + AMP + α-linolenoyl-CoA <=> CoA + ATP + alpha-linolenate in the intracellular. MNXR55347_i (EC 6.2.1.3), encoded by MetaCyc_GHQA_763_MONOMER or MetaCyc_GHQA_809_MONOMER or MetaCyc_GHQA_814_MONOMER or MetaCyc_GHQA_1664_MONOMER or MetaCyc_GHQA_1680_MONOMER or MetaCyc_GHQA_1785_MONOMER or MetaCyc_GHQA_2234_MONOMER.
- diphosphate(3-) + AMP + 3-[(3aS,4S,7aS)-7a-methyl-1,5-dioxo-octahydro-1H-inden-4-yl]propanoyl-CoA <=> CoA + ATP + 9,17-dioxo-1,2,3,4,10,19-hexanorandrostan-5-oate in the intracellular. MNXR22341_i (EC 6.2.1.3), encoded by MetaCyc_GHQA_763_MONOMER or MetaCyc_GHQA_809_MONOMER or MetaCyc_GHQA_814_MONOMER or MetaCyc_GHQA_1664_MONOMER or MetaCyc_GHQA_1680_MONOMER or MetaCyc_GHQA_1785_MONOMER or MetaCyc_GHQA_2234_MONOMER.
- diphosphate(3-) + AMP + linoleoyl-CoA(4-) <=> CoA + linoleate + ATP in the intracellular. MNXR2015_i (EC 6.2.1.3), encoded by MetaCyc_GHQA_763_MONOMER or MetaCyc_GHQA_809_MONOMER or MetaCyc_GHQA_814_MONOMER or MetaCyc_GHQA_1664_MONOMER or MetaCyc_GHQA_1680_MONOMER or MetaCyc_GHQA_1785_MONOMER or MetaCyc_GHQA_2234_MONOMER.
- a 2-methyl branched 2,3,4-saturated fatty acid: + CoA + ATP <=> a 2-methyl branched 2,3,4-saturated fatty acyl-CoA: + diphosphate(3-) + AMP in the intracellular. RXN66-483, encoded by MetaCyc_GHQA_763_MONOMER or MetaCyc_GHQA_809_MONOMER or MetaCyc_GHQA_814_MONOMER or MetaCyc_GHQA_1664_MONOMER or MetaCyc_GHQA_1680_MONOMER or MetaCyc_GHQA_1785_MONOMER or MetaCyc_GHQA_2234_MONOMER.
- diphosphate(3-) + AMP + octanoyl-CoA(4-) <=> CoA + ATP + octanoate in the intracellular. MNXR2041_i (EC 6.2.1.2, 6.2.1.3), encoded by MetaCyc_GHQA_763_MONOMER or MetaCyc_GHQA_809_MONOMER or MetaCyc_GHQA_814_MONOMER or MetaCyc_GHQA_1664_MONOMER or MetaCyc_GHQA_1680_MONOMER or MetaCyc_GHQA_1785_MONOMER or MetaCyc_GHQA_2234_MONOMER.
- diphosphate(3-) + RNA <=> RNA + ribonucleoside triphosphate in the intracellular. MNXR14612_i (EC 2.7.7.48, 2.7.7.6), encoded by MetaCyc_GHQA_2763_MONOMER or MetaCyc_GHQA_2764_MONOMER or MetaCyc_GHQA_2794_MONOMER.
- RNA + H2O <=> a 3' phosphooligonucleotide + nucleoside 3'-phosphate in the intracellular. MNXR61660_i (EC 3.1.27.1, 3.1.27.5), encoded by MetaCyc_GHQA_536_MONOMER or MetaCyc_GHQA_3324_MONOMER.
- RNA + ribonucleoside diphosphate <=> RNA + phosphate in the intracellular. MNXR17217_i (EC 2.7.7.56, 2.7.7.8), encoded by MetaCyc_GHQA_3678_MONOMER or MetaCyc_GHQA_3626_MONOMER.
- H(+) + ATP + ribonucleoside diphosphate <=> ribonucleoside triphosphate + ADP in the intracellular. ATP:nucleoside-diphosphate phosphotransferase (EC 2.7.4.6), encoded by MetaCyc_GHQA_3379_MONOMER.
- 2 H(+) + diphosphate(3-) + AMP + a [tRNAIle2]-2-lysidine34 <=> a [tRNAIle2]-cytidine34 + ATP + L-lysinium(1+) in the intracellular. MNXR63196_i (EC 6.3.4.19), encoded by MetaCyc_GHQA_2151_MONOMER.
- DNA + 2,6-diamino-5-formamido-4-hydroxypyrimidine <=> a DNA containing ring-opened 7-methylguanine + H2O in the intracellular. MNXR36914_i (EC 3.2.2.23), encoded by MetaCyc_GHQA_3705_MONOMER.
- a polycistronic tRNA precursor <=> a polycistronic tRNA precursor + a tRNA precursor with a 5' extension and a long 3' trailer in the intracellular. MNXR24306_i (EC 3.1.26.12), encoded by MetaCyc_GHQA_536_MONOMER or MetaCyc_GHQA_3324_MONOMER.
- (5-hydroxyindol-3-yl)acetaldehyde + L-cysteine zwitterion <=> 5-hydroxyindole thiazolidine carboxylate + H2O in the intracellular. MNXR21031_i, no gene assigned.
- H(+) + HSO(3)(-) <=> HSO(3)(-) in the intracellular. MNXR23192_i, no gene assigned.
- thioredoxin + a protein-L-methionine-(S)-S-oxide <=> thioredoxin disulfide + H2O + L-methionine zwitterion in the intracellular. MNXR63596_i (EC 1.8.4.11), encoded by MetaCyc_GHQA_857_MONOMER or MetaCyc_GHQA_1540_MONOMER or MetaCyc_GHQA_1541_MONOMER or MetaCyc_GHQA_2182_MONOMER.
- H2O + a protein with N-terminal methionine <=> L-methionine zwitterion + a peptide in the intracellular. MNXR61744_i (EC 3.4.11.18), encoded by MetaCyc_GHQA_2629_MONOMER or MetaCyc_GHQA_1570_MONOMER.
- protein polypeptide chain <=> a peptide in the intracellular. MNXR61742_i (EC 3.4.11.15, 3.4.11.20, 3.4.11.21, 3.4.11.3, 3.4.11.6, 3.4.18.1, 3.4.21.-, 3.4.21.1, 3.4.21.10, 3.4.21.100, 3.4.21.102, 3.4.21.103, 3.4.21.106, 3.4.21.107, 3.4.21.108, 3.4.21.109, 3.4.21.112, 3.4.21.117, 3.4.21.118, 3.4.21.12, 3.4.21.19, 3.4.21.2, 3.4.21.20, 3.4.21.25, 3.4.21.26, 3.4.21.3, 3.4.21.34, 3.4.21.35, 3.4.21.36, 3.4.21.37, 3.4.21.39, 3.4.21.4, 3.4.21.48, 3.4.21.49, 3.4.21.50, 3.4.21.53, 3.4.21.57, 3.4.21.59, 3.4.21.61, 3.4.21.62, 3.4.21.63, 3.4.21.64, 3.4.21.65, 3.4.21.66, 3.4.21.67, 3.4.21.70, 3.4.21.71, 3.4.21.76, 3.4.21.78, 3.4.21.79, 3.4.21.80, 3.4.21.81, 3.4.21.82, 3.4.21.90, 3.4.21.91, 3.4.21.92, 3.4.21.93, 3.4.21.94, 3.4.21.96, 3.4.21.97, 3.4.21.99, 3.4.22.1, 3.4.22.10, 3.4.22.15, 3.4.22.16, 3.4.22.2, 3.4.22.25, 3.4.22.27, 3.4.22.3, 3.4.22.30, 3.4.22.31, 3.4.22.32, 3.4.22.33, 3.4.22.34, 3.4.22.35, 3.4.22.37, 3.4.22.38, 3.4.22.39, 3.4.22.41, 3.4.22.42, 3.4.22.43, 3.4.22.44, 3.4.22.46, 3.4.22.47, 3.4.22.48, 3.4.22.50, 3.4.22.51, 3.4.22.52, 3.4.22.6, 3.4.22.67, 3.4.22.7, 3.4.22.8, 3.4.23.1, 3.4.23.12, 3.4.23.16, 3.4.23.18, 3.4.23.19, 3.4.23.2, 3.4.23.20, 3.4.23.21, 3.4.23.22, 3.4.23.23, 3.4.23.24, 3.4.23.25, 3.4.23.26, 3.4.23.28, 3.4.23.29, 3.4.23.3, 3.4.23.30, 3.4.23.31, 3.4.23.32, 3.4.23.34, 3.4.23.40, 3.4.23.41, 3.4.23.42, 3.4.23.44, 3.4.23.47, 3.4.23.49, 3.4.23.5, 3.4.24.1, 3.4.24.11, 3.4.24.12, 3.4.24.15, 3.4.24.17, 3.4.24.18, 3.4.24.20, 3.4.24.21, 3.4.24.22, 3.4.24.23, 3.4.24.24, 3.4.24.25, 3.4.24.26, 3.4.24.27, 3.4.24.28, 3.4.24.29, 3.4.24.30, 3.4.24.31, 3.4.24.33, 3.4.24.34, 3.4.24.35, 3.4.24.36, 3.4.24.37, 3.4.24.38, 3.4.24.39, 3.4.24.40, 3.4.24.41, 3.4.24.42, 3.4.24.43, 3.4.24.44, 3.4.24.45, 3.4.24.46, 3.4.24.47, 3.4.24.48, 3.4.24.49, 3.4.24.50, 3.4.24.51, 3.4.24.52, 3.4.24.53, 3.4.24.54, 3.4.24.6, 3.4.24.60, 3.4.24.61, 3.4.24.62, 3.4.24.63, 3.4.24.65, 3.4.24.66, 3.4.24.67, 3.4.24.69, 3.4.24.72, 3.4.24.73, 3.4.24.74, 3.4.24.78, 3.4.24.81, 3.4.24.83, 3.4.24.85, 3.4.25.1, 5.3.4.1), encoded by MetaCyc_GHQA_6_MONOMER or MetaCyc_GHQA_3277_MONOMER or MetaCyc_GHQA_3275_MONOMER or MetaCyc_GHQA_955_MONOMER or MetaCyc_GHQA_2489_MONOMER or MetaCyc_GHQA_2796_MONOMER or MetaCyc_GHQA_1489_MONOMER.
- oligopeptide <=> a peptide in the intracellular. MNXR61783_i (EC 3.4.21.83, 3.4.24.16, 3.4.24.70), encoded by MetaCyc_GHQA_856_MONOMER.
- H2O + a peptide with a leader sequence <=> a leader sequence + a peptide in the intracellular. MNXR61786_i (EC 3.4.21.89), encoded by MetaCyc_GHQA_2909_MONOMER.
- H2O + a peptide <=> an L-amino acid + a peptide in the intracellular. MNXR61739_i (EC 3.4.11.1, 3.4.11.14, 3.4.11.16, 3.4.11.9, 3.4.16.5, 3.4.17.1, 3.4.17.18, 3.4.17.19), encoded by MetaCyc_GHQA_686_MONOMER or MetaCyc_GHQA_246_MONOMER or MetaCyc_GHQA_3383_MONOMER.
- 5-L-glutamyl amino acid + a peptide <=> a (5-L-glutamyl)-L-peptide + an L-amino acid in the intracellular. MNXR61958_i (EC 2.3.2.2), encoded by MetaCyc_GHQA_3325_MONOMER or MetaCyc_GHQA_315_MONOMER or MetaCyc_GHQA_1587_MONOMER.
- dipeptide <=> 2 an L-amino acid in the intracellular. MNXR61750_i (EC 3.4.13.19), encoded by MetaCyc_GHQA_3637_MONOMER.
- L-proline + a peptide <=> a L-prolyl peptide + H2O in the intracellular. MNXR61747_i (EC 3.4.11.5), encoded by MetaCyc_GHQA_510_MONOMER.
- H2O + a O-sialoglycoprotein <=> a peptide in the intracellular. MNXR61809_i (EC 3.4.24.57), encoded by MetaCyc_GHQA_1363_MONOMER.
- H2O + peptidoglycan <=> N-acetylmuramate + a peptide in the intracellular. MNXR61806_i (EC 3.4.24.32, 3.5.1.28), encoded by MetaCyc_GHQA_2437_MONOMER or MetaCyc_GHQA_3323_MONOMER.
- thioredoxin + ribonucleoside diphosphate <=> thioredoxin disulfide + H2O + 2'-deoxyribonucleoside diphosphate in the intracellular. 2'-Deoxyribonucleoside diphosphate:oxidized-thioredoxin 2'-oxidoreductase (EC 1.17.4.1), encoded by MetaCyc_GHQA_1609_MONOMER or MetaCyc_GHQA_511_MONOMER or MetaCyc_GHQA_512_MONOMER or MetaCyc_GHQA_3345_MONOMER.
- H(+) + queuine + a guanine34 in tRNA <=> guanine + queuosine at position 34 of a tRNA in the intracellular. MNXR62085_i (EC 2.4.2.29), encoded by MetaCyc_GHQA_3096_MONOMER.
- an epoxyqueuosine34 in tRNA <=> queuosine at position 34 of a tRNA in the intracellular. MNXR49556_i, encoded by MetaCyc_GHQA_203_MONOMER.
- H(+) + NADH(2-) + a trans-octadec-2-enoyl-[acp] <=> a stearoyl-[acp] + NAD(+) in the intracellular. MNXR23934_i (EC 1.3.1.9), no gene assigned.
- H(+) + NADH(2-) + 3-methylthiopropanal <=> 3-methylthiopropanol + NAD(+) in the intracellular. MNXR22914_i (EC 1.1.1.1), encoded by MetaCyc_GHQA_89_MONOMER or MetaCyc_GHQA_378_MONOMER or MetaCyc_GHQA_387_MONOMER or MetaCyc_GHQA_456_MONOMER or MetaCyc_GHQA_1110_MONOMER or MetaCyc_GHQA_1111_MONOMER or MetaCyc_GHQA_1115_MONOMER or MetaCyc_GHQA_1160_MONOMER or MetaCyc_GHQA_1278_MONOMER or MetaCyc_GHQA_1399_MONOMER or MetaCyc_GHQA_1828_MONOMER or MetaCyc_GHQA_1903_MONOMER or MetaCyc_GHQA_2111_MONOMER or MetaCyc_GHQA_2433_MONOMER or MetaCyc_GHQA_2438_MONOMER or MetaCyc_GHQA_2534_MONOMER or MetaCyc_GHQA_3051_MONOMER or MetaCyc_GHQA_3391_MONOMER.
- H(+) + NADH(2-) + ketone <=> a secondary alcohol + NAD(+) in the intracellular. Secondary_alcohol:NAD+ oxidoreductase (EC 1.1.1.1, 1.1.1.-), encoded by MetaCyc_GHQA_89_MONOMER or MetaCyc_GHQA_378_MONOMER or MetaCyc_GHQA_387_MONOMER or MetaCyc_GHQA_456_MONOMER or MetaCyc_GHQA_1110_MONOMER or MetaCyc_GHQA_1111_MONOMER or MetaCyc_GHQA_1115_MONOMER or MetaCyc_GHQA_1160_MONOMER or MetaCyc_GHQA_1278_MONOMER or MetaCyc_GHQA_1399_MONOMER or MetaCyc_GHQA_1828_MONOMER or MetaCyc_GHQA_1903_MONOMER or MetaCyc_GHQA_2111_MONOMER or MetaCyc_GHQA_2433_MONOMER or MetaCyc_GHQA_2438_MONOMER or MetaCyc_GHQA_2534_MONOMER or MetaCyc_GHQA_3051_MONOMER or MetaCyc_GHQA_3391_MONOMER.
- NAD(+) <=> cyclic ADP-ribose: C15H20N5O13P2 + nicotinamide in the intracellular. RXN-13872, no gene assigned.
- cyclic ADP-ribose: C15H20N5O13P2 + H2O <=> ADP-D-ribose + H(+) in the intracellular. RXN-13873, no gene assigned.
- H(+) + NADH(2-) + 3-methoxy-4-hydroxyphenylglycolaldehyde <=> 3-methoxy-4-hydroxyphenylglycol + NAD(+) in the intracellular. MNXR21100_i (EC 1.1.1.1), encoded by MetaCyc_GHQA_89_MONOMER or MetaCyc_GHQA_378_MONOMER or MetaCyc_GHQA_387_MONOMER or MetaCyc_GHQA_456_MONOMER or MetaCyc_GHQA_1110_MONOMER or MetaCyc_GHQA_1111_MONOMER or MetaCyc_GHQA_1115_MONOMER or MetaCyc_GHQA_1160_MONOMER or MetaCyc_GHQA_1278_MONOMER or MetaCyc_GHQA_1399_MONOMER or MetaCyc_GHQA_1828_MONOMER or MetaCyc_GHQA_1903_MONOMER or MetaCyc_GHQA_2111_MONOMER or MetaCyc_GHQA_2433_MONOMER or MetaCyc_GHQA_2438_MONOMER or MetaCyc_GHQA_2534_MONOMER or MetaCyc_GHQA_3051_MONOMER or MetaCyc_GHQA_3391_MONOMER.
- phytol + NAD(+) <=> phytenal: C20H38O + NADH(2-) + H(+) in the intracellular. RXN66-478, encoded by MetaCyc_GHQA_89_MONOMER or MetaCyc_GHQA_378_MONOMER or MetaCyc_GHQA_387_MONOMER or MetaCyc_GHQA_456_MONOMER or MetaCyc_GHQA_1110_MONOMER or MetaCyc_GHQA_1111_MONOMER or MetaCyc_GHQA_1115_MONOMER or MetaCyc_GHQA_1160_MONOMER or MetaCyc_GHQA_1278_MONOMER or MetaCyc_GHQA_1399_MONOMER or MetaCyc_GHQA_1828_MONOMER or MetaCyc_GHQA_1903_MONOMER or MetaCyc_GHQA_2111_MONOMER or MetaCyc_GHQA_2433_MONOMER or MetaCyc_GHQA_2438_MONOMER or MetaCyc_GHQA_2534_MONOMER or MetaCyc_GHQA_3051_MONOMER or MetaCyc_GHQA_3391_MONOMER.
- H(+) + NADH(2-) + 3-methylbutanal <=> isoamylol + NAD(+) in the intracellular. 3-Methylbutanol:NAD(P) oxidoreductase (EC 1.1.1.1, 1.1.1.265), encoded by MetaCyc_GHQA_89_MONOMER or MetaCyc_GHQA_378_MONOMER or MetaCyc_GHQA_387_MONOMER or MetaCyc_GHQA_456_MONOMER or MetaCyc_GHQA_1110_MONOMER or MetaCyc_GHQA_1111_MONOMER or MetaCyc_GHQA_1115_MONOMER or MetaCyc_GHQA_1160_MONOMER or MetaCyc_GHQA_1278_MONOMER or MetaCyc_GHQA_1399_MONOMER or MetaCyc_GHQA_1828_MONOMER or MetaCyc_GHQA_1903_MONOMER or MetaCyc_GHQA_2111_MONOMER or MetaCyc_GHQA_2433_MONOMER or MetaCyc_GHQA_2438_MONOMER or MetaCyc_GHQA_2534_MONOMER or MetaCyc_GHQA_3051_MONOMER or MetaCyc_GHQA_3391_MONOMER.
- H(+) + NADH(2-) + 3-indoleglycolaldehyde <=> NAD(+) + indole-3-glycol in the intracellular. MNXR22689_i (EC 1.1.1.1), encoded by MetaCyc_GHQA_89_MONOMER or MetaCyc_GHQA_378_MONOMER or MetaCyc_GHQA_387_MONOMER or MetaCyc_GHQA_456_MONOMER or MetaCyc_GHQA_1110_MONOMER or MetaCyc_GHQA_1111_MONOMER or MetaCyc_GHQA_1115_MONOMER or MetaCyc_GHQA_1160_MONOMER or MetaCyc_GHQA_1278_MONOMER or MetaCyc_GHQA_1399_MONOMER or MetaCyc_GHQA_1828_MONOMER or MetaCyc_GHQA_1903_MONOMER or MetaCyc_GHQA_2111_MONOMER or MetaCyc_GHQA_2433_MONOMER or MetaCyc_GHQA_2438_MONOMER or MetaCyc_GHQA_2534_MONOMER or MetaCyc_GHQA_3051_MONOMER or MetaCyc_GHQA_3391_MONOMER.
- H(+) + NADH(2-) + 2-methylbutanal <=> 2-methylbutan-1-ol + NAD(+) in the intracellular. MNXR22908_i (EC 1.1.1.1), encoded by MetaCyc_GHQA_89_MONOMER or MetaCyc_GHQA_378_MONOMER or MetaCyc_GHQA_387_MONOMER or MetaCyc_GHQA_456_MONOMER or MetaCyc_GHQA_1110_MONOMER or MetaCyc_GHQA_1111_MONOMER or MetaCyc_GHQA_1115_MONOMER or MetaCyc_GHQA_1160_MONOMER or MetaCyc_GHQA_1278_MONOMER or MetaCyc_GHQA_1399_MONOMER or MetaCyc_GHQA_1828_MONOMER or MetaCyc_GHQA_1903_MONOMER or MetaCyc_GHQA_2111_MONOMER or MetaCyc_GHQA_2433_MONOMER or MetaCyc_GHQA_2438_MONOMER or MetaCyc_GHQA_2534_MONOMER or MetaCyc_GHQA_3051_MONOMER or MetaCyc_GHQA_3391_MONOMER.
- 4 H(+) + NADH(2-) + 3-oxocholest-4-en-26-oate <=> 3-oxocholest-4-en-26-al + H2O + NAD(+) in the intracellular. MNXR62693_i (EC 1.2.1.-), encoded by MetaCyc_GHQA_29_MONOMER.
- H(+) + NADH(2-) + dioxygen + 3-oxocholest-4-en-26-ol <=> 3-oxocholest-4-en-26-al + 2 H2O + NAD(+) in the intracellular. MNXR62694_i (EC 1.1.1.-), encoded by MetaCyc_GHQA_29_MONOMER.
- H(+) + NADH(2-) + 3,24-dioxocholest-4-en-26-oyl-CoA <=> NAD(+) + 24-hydroxy-3-oxocholest-4-en-26-oyl-CoA in the intracellular. MNXR22320_i (EC 1.1.1.35), no gene assigned.
- H2O + 3-oxocholest-4,24-dien-26-oyl-CoA <=> 24-hydroxy-3-oxocholest-4-en-26-oyl-CoA in the intracellular. MNXR22319_i (EC 4.2.1.-), no gene assigned.
- H(+) + NADH(2-) + (5-hydroxyindol-3-yl)acetaldehyde <=> NAD(+) + 5-hydroxytryptophol in the intracellular. MNXR21032_i (EC 1.1.1.1), encoded by MetaCyc_GHQA_89_MONOMER or MetaCyc_GHQA_378_MONOMER or MetaCyc_GHQA_387_MONOMER or MetaCyc_GHQA_456_MONOMER or MetaCyc_GHQA_1110_MONOMER or MetaCyc_GHQA_1111_MONOMER or MetaCyc_GHQA_1115_MONOMER or MetaCyc_GHQA_1160_MONOMER or MetaCyc_GHQA_1278_MONOMER or MetaCyc_GHQA_1399_MONOMER or MetaCyc_GHQA_1828_MONOMER or MetaCyc_GHQA_1903_MONOMER or MetaCyc_GHQA_2111_MONOMER or MetaCyc_GHQA_2433_MONOMER or MetaCyc_GHQA_2438_MONOMER or MetaCyc_GHQA_2534_MONOMER or MetaCyc_GHQA_3051_MONOMER or MetaCyc_GHQA_3391_MONOMER.
- H(+) + butyrate + 1,2-dibutyrin <=> tributyrin + H2O in the intracellular. MNXR10776_i (EC 3.1.1.13, 3.1.1.2, 3.1.1.3), encoded by MetaCyc_GHQA_2597_MONOMER.
- 2-amino-3-hydroxybutanoic acid <=> glycine + acetaldehyde in the intracellular. MNXR63891_i (EC 4.1.2.5), encoded by MetaCyc_GHQA_2854_MONOMER.
- nitroethane + dioxygen <=> nitrite + acetaldehyde + MNXM9214_i in the intracellular. MNXR19333_i (EC 1.13.12.16), encoded by MetaCyc_GHQA_369_MONOMER or MetaCyc_GHQA_590_MONOMER or MetaCyc_GHQA_768_MONOMER or MetaCyc_GHQA_836_MONOMER or MetaCyc_GHQA_838_MONOMER or MetaCyc_GHQA_3134_MONOMER.
- H2O + 2 ferricytochrome c + hydroxylamine <=> 5 H(+) + nitrite + 2 a reduced c-type cytochrome in the intracellular. MNXR61976_i (EC 1.7.2.-), no gene assigned.
- (S)-lactate + 2 ferricytochrome c <=> 2 a reduced c-type cytochrome + pyruvate in the intracellular. MNXR61999_i (EC 1.1.2.3), encoded by MetaCyc_GHQA_772_MONOMER.
- 2 H2O + 4 ferricytochrome c <=> 4 a reduced c-type cytochrome + dioxygen in the intracellular. MNXR61914_i (EC 1.9.3.1), encoded by MetaCyc_GHQA_573_MONOMER or MetaCyc_GHQA_683_MONOMER or MetaCyc_GHQA_1547_MONOMER or MetaCyc_GHQA_2083_MONOMER or MetaCyc_GHQA_574_MONOMER or MetaCyc_GHQA_679_MONOMER or MetaCyc_GHQA_680_MONOMER or MetaCyc_GHQA_1550_MONOMER.
- 2 H(+) + 2 a reduced c-type cytochrome + pyruvate <=> 2 ferricytochrome c + (R)-lactate in the intracellular. MNXR61920_i (EC 1.1.2.4), encoded by MetaCyc_GHQA_2467_MONOMER.
- 3 H(+) + a reduced c-type cytochrome + nitric oxide <=> ferricytochrome c + hydroxylamine in the intracellular. MNXR63083_i (EC 1.7.2.-), no gene assigned.
- H2O + 2 ferricytochrome c + dinitrogen <=> 2 H(+) + 2 a reduced c-type cytochrome + dinitrogen oxide in the intracellular. MNXR62554_i (EC 1.7.2.4), no gene assigned.
- H2O + 2 ferricytochrome c + dinitrogen oxide <=> 2 H(+) + 2 a reduced c-type cytochrome + 2 nitric oxide in the intracellular. MNXR62050_i (EC 1.7.2.5), no gene assigned.
- a reduced c-type cytochrome + an oxidized cytochrome c554 <=> a reduced cytochrome c554 + ferricytochrome c in the intracellular. MNXR63084_i, no gene assigned.
- H2O + nitric oxide + ferricytochrome c <=> 2 H(+) + nitrite + a reduced c-type cytochrome in the intracellular. MNXR62051_i (EC 1.7.2.1), encoded by MetaCyc_GHQA_1021_MONOMER.
- dioxygen + dinitrogen <=> 2 nitric oxide in the intracellular. R09996, no gene assigned.
- pyruvate + hydroxylamine <=> H2O + pyruvate oxime in the intracellular. MNXR22557_i, no gene assigned.
- H(+) + H2O + (3,4-dihydroxyphenyl)acetate + FAD <=> H(+) + FADH2 + dioxygen + 4-hydroxyphenylacetate in the intracellular. MNXR63548_i (EC 1.14.14.9), encoded by MetaCyc_GHQA_1811_MONOMER.
- 2 H(+) + 2 superoxide <=> hydrogen peroxide + dioxygen in the intracellular. superoxide:superoxide oxidoreductase (EC 1.15.1.1), encoded by MetaCyc_GHQA_189_MONOMER.
- H2O + an oxidized flavoprotein + a primary alcohol <=> a reduced flavoprotein + A + dioxygen in the intracellular. alkane,reduced-flavoprotein:oxygen oxidoreductase (RH-hydroxylating) (EC 1.14.14.1), encoded by MetaCyc_GHQA_25_MONOMER or MetaCyc_GHQA_29_MONOMER or MetaCyc_GHQA_82_MONOMER or MetaCyc_GHQA_1562_MONOMER or MetaCyc_GHQA_1791_MONOMER or MetaCyc_GHQA_1808_MONOMER or MetaCyc_GHQA_1977_MONOMER or MetaCyc_GHQA_2154_MONOMER or MetaCyc_GHQA_3545_MONOMER.
- an N-acetyl-β-D-hexosaminide + H2O <=> an N-acetyl-β-D-hexosamine + A in the intracellular. MNXR61712_i (EC 3.2.1.52), encoded by MetaCyc_GHQA_3066_MONOMER.
- a 7,8-dihydroxy-long-chain acyl-[acp]: + dioxygen + a reduced flavodoxin <=> 7-oxoheptanoyl-[acyl-carrier-protein]: + an n-alkanal + 2 H2O + an oxidized flavodoxin in the intracellular. RXN-13991, no gene assigned.
- acyl-[acyl-carrier protein] + 2 a reduced flavodoxin + 3 dioxygen <=> a pimelyl-[acp] + an n-alkanal + 2 an oxidized flavodoxin + 3 H2O + H(+) in the intracellular. RXN-13834, no gene assigned.
- a 7-hydroxy-long-chain acyl-[acp]: + a reduced flavodoxin + dioxygen <=> a 7,8-dihydroxy-long-chain acyl-[acp]: + an oxidized flavodoxin + H2O in the intracellular. RXN-13836, no gene assigned.
- acyl-[acyl-carrier protein] + a reduced flavodoxin + dioxygen <=> a 7-hydroxy-long-chain acyl-[acp]: + an oxidized flavodoxin + H2O in the intracellular. RXN-13835, no gene assigned.
- H(+) + 2-iminoacetate + hydrogen peroxide <=> glycine + dioxygen in the intracellular. MNXR22261_i (EC 1.4.3.19), no gene assigned.
- H(+) + ascorbate + hydrogen peroxide <=> dioxygen + L-gulono-1,4-lactone in the intracellular. L-gulonolactone oxidase (EC 1.1.3.8), encoded by MetaCyc_GHQA_1760_MONOMER or MetaCyc_GHQA_3021_MONOMER.
- pyruvate + 3'-phospho-L-histidine <=> a [protein]-L-histidine + phosphoenolpyruvate in the intracellular. MNXR61613_i (EC 2.7.3.9), encoded by MetaCyc_GHQA_1764_MONOMER.
- H(+) + a protein N-phospho-L-histidine + ADP <=> ATP + a [protein]-L-histidine in the intracellular. MNXR19579_i (EC 2.7.13.3), encoded by MetaCyc_GHQA_79_MONOMER or MetaCyc_GHQA_1374_MONOMER or MetaCyc_GHQA_2423_MONOMER or MetaCyc_GHQA_3197_MONOMER or MetaCyc_GHQA_399_MONOMER or MetaCyc_GHQA_438_MONOMER or MetaCyc_GHQA_658_MONOMER or MetaCyc_GHQA_968_MONOMER or MetaCyc_GHQA_1876_MONOMER or MetaCyc_GHQA_1961_MONOMER or MetaCyc_GHQA_1994_MONOMER or MetaCyc_GHQA_3641_MONOMER.
- 2 H(+) + reduced ferredoxin <=> oxidized ferredoxin + H2 in the intracellular. hydrogen:ferredoxin oxidoreductase (EC 1.12.7.2, 1.12.99.-), no gene assigned.
- H(+) + guanosine 3',5'-bis(diphosphate) + AMP <=> ATP + GDP(2-) in the intracellular. MNXR55552_i (EC 2.7.6.5), encoded by MetaCyc_GHQA_2904_MONOMER.
- H2O + dGDP + an oxidized NrdH glutaredoxin-like protein <=> GDP(2-) + a reduced NrdH glutaredoxin-like protein in the intracellular. MNXR63988_i (EC 1.17.4.-), no gene assigned.
- CDP + an oxidized NrdH glutaredoxin-like protein <=> H2O + dCDP + a reduced NrdH glutaredoxin-like protein in the intracellular. MNXR62119_i (EC 1.17.4.-), no gene assigned.
- UDP + a reduced NrdH glutaredoxin-like protein <=> H2O + dUDP + an oxidized NrdH glutaredoxin-like protein in the intracellular. MNXR63986_i (EC 1.17.4.-), no gene assigned.
- H2O + dADP + an oxidized NrdH glutaredoxin-like protein <=> ADP + a reduced NrdH glutaredoxin-like protein in the intracellular. MNXR63987_i (EC 1.17.4.-), no gene assigned.
- H(+) + CoA + itaconate(2-) + GTP <=> itaconyl-CoA(5-) + GDP(2-) + phosphate in the intracellular. Itaconate:CoA ligase (GDP-forming) (EC 6.2.1.4), encoded by MetaCyc_GHQA_1470_MONOMER.
- CoA + 3,24-dioxocholest-4-en-26-oyl-CoA <=> 3-oxochol-4-en-24-oyl-CoA + propanoyl-CoA in the intracellular. MNXR62672_i (EC 2.3.1.176), encoded by MetaCyc_GHQA_1563_MONOMER.
- H(+) + N-acetylglucosamine--N-acetylmuramyl-(pentapeptide) pyrophosphoryl-decaprenol + UDP <=> N-acetylmuramoyl-pentapeptide-diphospho-decaprenol + UDP-N-acetyl-alpha-D-glucosamine(2-) in the intracellular. MNXR62270_i (EC 2.4.1.227), encoded by MetaCyc_GHQA_2449_MONOMER.
- UDP-N-acetylmuramoyl-L-alanyl-D-glutamyl-6-carboxy-L-lysyl-D-alanyl-D-alanine + trans,octacis-decaprenyl phosphate <=> N-acetylmuramoyl-pentapeptide-diphospho-decaprenol + UMP(2-) in the intracellular. MNXR62269_i (EC 2.7.8.-), encoded by MetaCyc_GHQA_2446_MONOMER.
- UMP(2-) + H2O <=> uridine + phosphate in the intracellular. RXN-14025, no gene assigned.
- UDP-N-acetylmuramoyl-L-alanyl-gamma-D-glutamyl-L-lysyl-D-alanyl-D-alanine(3-) + ditrans,octacis-undecaprenyl phosphate <=> undecaprenyldiphosphonato-N-acetylmuramoyl-L-alanyl-D-gamma-glutamyl-L-lysyl-D-alanyl-D-alanine + UMP(2-) in the intracellular. MNXR36198_i (EC 2.7.8.13), encoded by MetaCyc_GHQA_2446_MONOMER.
- glycerone phosphate + an electron-transfer-related quinol <=> an electron-transfer-related quinone + sn-glycerol 3-phosphate(2-) in the intracellular. MNXR49865_i (EC 1.1.5.3), encoded by MetaCyc_GHQA_3685_MONOMER.
- Ubiquinone-8 + sn-glycerol 3-phosphate(2-) <=> ubiquinol-8 + glycerone phosphate in the intracellular. MNXR55516_i (EC 1.1.5.3, 1.1.99.5), encoded by MetaCyc_GHQA_3685_MONOMER.
- H2O + glycerol 1-phosphodiester <=> H(+) + sn-glycerol 3-phosphate(2-) + a primary alcohol in the intracellular. Glycerophosphodiester glycerophosphohydrolase (EC 3.1.4.46), encoded by MetaCyc_GHQA_211_MONOMER or MetaCyc_GHQA_2940_MONOMER.
- a primary alcohol + phosphate <=> phosphate monoester (0) + H2O in the intracellular. phosphate-monoester phosphohydrolase (EC 3.1.3.1, 3.1.3.2), encoded by MetaCyc_GHQA_991_MONOMER or MetaCyc_GHQA_3086_MONOMER.
- sn-glycerol 1-phosphate(2-) + a diacylglycerol prolipoprotein <=> a prolipoprotein + sn-glycerol 3-phosphate(2-) in the intracellular. MNXR63856_i, encoded by MetaCyc_GHQA_2290_MONOMER.
- H2O + GTP <=> H(+) + formate + 7,8-dihydroneopterin 3'-triphosphate(4-) in the intracellular. GTP 7,8-8,9-dihydrolase (EC 3.5.4.16), encoded by MetaCyc_GHQA_2694_MONOMER.
- H2O + formyl-L-methionyl peptide <=> H(+) + formate + methionyl peptide in the intracellular. Formyl-L-methionyl peptide amidohydrolase (EC 3.5.1.88), encoded by MetaCyc_GHQA_266_MONOMER or MetaCyc_GHQA_2094_MONOMER.
- H2O + cis-aconitate(3-) <=> D-threo-isocitrate(3-) in the intracellular. MNXR444_i (EC 4.2.1.3), no gene assigned.
- citrate <=> D-threo-isocitrate(3-) in the intracellular. RXN-14047, encoded by MetaCyc_GHQA_1419_MONOMER.
- 2 H2O + XLLG xyloglucan oligosaccharide <=> 2 beta-D-galactose + XXXG xyloglucan oligosaccharide in the intracellular. MNXR22118_i (EC 3.2.1.23), encoded by MetaCyc_GHQA_1964_MONOMER.
- H2O + XLXG xyloglucan oligosaccharide <=> beta-D-galactose + XXXG xyloglucan oligosaccharide in the intracellular. MNXR22117_i (EC 3.2.1.23), encoded by MetaCyc_GHQA_1964_MONOMER.
- beta-D-galactose <=> alpha-D-galactose in the intracellular. MNXR8754_i (EC 5.1.3.3, 5.1.3.-), encoded by MetaCyc_GHQA_1912_MONOMER.
- H(+) + alpha-D-galactose 1-phosphate(2-) + ADP <=> ATP + alpha-D-galactose in the intracellular. MNXR20373_i (EC 2.7.1.6), encoded by MetaCyc_GHQA_1960_MONOMER.